One subsystem of AGORA2 Streptococcus thermophilus LMD 9, a genome-scale metabolic model of Streptococcus thermophilus LMD 9, version 2.01: 6 reactions and 13 genes.

1. S-Alkyl-L-cysteine S-oxide alkyl-sulfenate-lyase
   S-Alkyl-L-cysteine S-oxide ⇌ 2-aminoacrylic acid + Alkyl sulfenate  (cytosol)
   Genes: STER_RS05890 or WP_011681259.1 or WP_011681066.1

2. thiol-containing-reductant:hydroperoxide oxidoreductase
   2 Aryl thiol + Hydroperoxide ⇌ H2O + alcohol + Oxidized thiol-containing reductant (R-S-S-R)  (cytosol)
   Genes: WP_011681463.1

3. 2-mercaptoethanesulfonate,acetoacetate:NADP+ oxidoreductase
   Acetoacetate + Coenzyme M + NADP+ ⇌ CO2 + NADPH + 2-(2-Oxopropylthio)ethanesulfonate  (cytosol)
   Genes: WP_011226467.1

4. S-Methyl-3-phospho-1-thio-D-glycerate phosphohydrolase
   H2O + S-Methyl-3-phospho-1-thio-D-glycerate ⇌ H+ + S-Methyl-1-thio-D-glycerate + phosphate  (cytosol)
   Genes: STER_RS04720 or WP_011681099.1

5. Thioredoxin reductase (EC 1.8.1.9)
   H+ + NADPH + Oxidized thioredoxin ⇌ NADP+ + Reduced thioredoxin  (cytosol)
   Genes: STER_RS06805 or STER_RS07925
   MetaNetX MNXR84310

6. Thiosulfate thiol sulfurtransferase
   2 Reduced glutathione + thiosulfate(2-) ⇌ Oxidized glutathione + Hydrogen sulfide + Sulfite  (cytosol)
   Genes: WP_002948028.1 or WP_011681429.1 or WP_011680670.1 or STER_RS07015
   MetaNetX MNXR84885

Genes: STER_RS05890, WP_011681259.1, WP_011681066.1, WP_011681463.1, WP_011226467.1, STER_RS04720, WP_011681099.1, STER_RS06805, STER_RS07925, WP_002948028.1, WP_011681429.1, WP_011680670.1, STER_RS07015

Subsystem: Sulfur metabolism